One subsystem of Bacteroides_SEED_model (itsamit/Type-2-diabetes), a genome-scale metabolic model of an organism or community that the file does not name: 7 reactions and 2 genes.
The model file names no subsystems; reactions are grouped by the subsystem or pathway that their identifiers have in BiGG, VMH, KEGG or MetaCyc, so a group may be only a fragment of its pathway.

- H2O + NAD + 3-Methylsalicylaldehyde <=> NADH + 2 H+ + 3-Methylsalicylate in the cytosol_0. rxn04723 (EC 1.2.1.-), encoded by fig|6666666.865181.peg.1936.
- NAD + (2-Naphthyl)methanol <=> NADH + H+ + 2-Naphthaldehyde in the cytosol_0. 2 naphthylmethanol NAD plus oxidoreductase (EC 1.1.1.1), encoded by fig|6666666.865181.peg.2277.
- H2O + NAD + 2-Naphthaldehyde <=> NADH + 2 H+ + 2-Naphthoic acid in the cytosol_0. rxn04737 (EC 1.2.1.-), encoded by fig|6666666.865181.peg.1936.
- H2O + NAD + Salicylaldehyde <=> NADH + 2 H+ + SALC in the cytosol_0. salicylaldehyde:NAD+ oxidoreductase (EC 1.2.1.-, 1.2.1.65), encoded by fig|6666666.865181.peg.1936.
- NAD + 1-Naphthalenemethanol <=> NADH + H+ + 1-Naphthaldehyde in the cytosol_0. 1 hydroxymethylnaphthalene NAD plus oxidoreductase (EC 1.1.1.1), encoded by fig|6666666.865181.peg.2277.
- H2O + NAD + 1-Naphthaldehyde <=> NADH + 2 H+ + 1-Naphthoic acid in the cytosol_0. rxn04727 (EC 1.2.1.-), encoded by fig|6666666.865181.peg.1936.
- H2O + NAD + 4-Hydroxymethylsalicylaldehyde <=> NADH + 2 H+ + 4-Hydroxymethylsalicylate in the cytosol_0. rxn04744 (EC 1.2.1.-), encoded by fig|6666666.865181.peg.1936.

Genes: fig|6666666.865181.peg.1936, fig|6666666.865181.peg.2277

Subsystem: Naphthalene degradation